One subsystem of AAA278O22 (celawson87/reverseEcology), a genome-scale metabolic model of an organism or community that the file does not name: 5 reactions and 5 genes.
The model file names no subsystems; reactions are grouped by the subsystem or pathway that their identifiers have in BiGG, VMH, KEGG or MetaCyc, so a group may be only a fragment of its pathway.

1. O-Phospho-4-hydroxy-L-threonine phospho-lyase (adding water), EC 4.2.3.1
   H2O + 4-(Phosphonooxy)-threonine -> Phosphate + H+ + 4-Hydroxy-L-threonine  (cytosol)
   Genes: AAA278O22_CDS_123

2. Pyridoxamine-5'-phosphate:oxygen oxidoreductase (deaminating), EC 1.4.3.5
   H2O + O2 + Pyridoxamine phosphate -> NH3 + Pyridoxal phosphate + H2O2  (cytosol)
   Genes: AAA278O22_CDS_551

3. rxn05144
   L-Glutamine + Glyceraldehyde3-phosphate + D-Ribulose5-phosphate -> 3 H2O + Phosphate + Pyridoxal phosphate + L-Glutamate + 2 H+  (cytosol)
   Genes: AAA278O22_CDS_967 or AAA278O22_CDS_966

4. O-Phospho-4-hydroxy-L-threonine:2-oxoglutarate aminotransferase, EC 2.6.1.52
   2-Oxoglutarate + 4-(Phosphonooxy)-threonine <-> L-Glutamate + 2-Oxo-3-hydroxy-4-phosphobutanoate  (cytosol)
   Genes: AAA278O22_CDS_550

5. Pyridoxine 5-phosphate:oxygen oxidoreductase (deaminating), EC 1.4.3.5
   O2 + Pyridoxine phosphate -> Pyridoxal phosphate + H2O2  (cytosol)
   Genes: AAA278O22_CDS_551

Subsystem: Vitamin B6 metabolism